One subsystem of Pseudomonas putida KT2440_GCF_000007565.2.seed (wupeng1998/PEAR), a genome-scale metabolic model of Pseudomonas putida KT2440: 5 reactions and 4 genes.
The model file names no subsystems; reactions are grouped by the subsystem or pathway that their identifiers have in BiGG, VMH, KEGG or MetaCyc, so a group may be only a fragment of its pathway.

1. galactarate hydro-lyase (5-dehydro-4-deoxy-D-glucarate-forming), EC 4.2.1.42
   D-Mucic acid => H2O + 5-Dehydro-4-deoxy-D-glucarate  (cytosol)
   Genes: WP_010954446.1

2. 5-Dehydro-4-deoxy-D-glucarate hydro-lyase (decarboxylating), EC 4.2.1.41
   H+ + 5-Dehydro-4-deoxy-D-glucarate => H2O + CO2 + 2,5-Dioxopentanoate  (cytosol)
   Genes: WP_010954445.1

3. D-Glucuronolactone:NAD+ oxidoreductase, EC 1.2.1.3
   2 H2O + NAD + Glucurone => NADH + 3 H+ + D-Glucarate  (cytosol)
   Genes: WP_010953508.1

4. D-glucarate hydro-lyase, EC 4.2.1.40
   D-Glucarate => H2O + 2-Dehydro-3-deoxy-D-glucarate  (cytosol)
   Genes: WP_010955385.1

5. D-Glucarate hydro-lyase, EC 4.2.1.40
   D-Glucarate => H2O + 5-Dehydro-4-deoxy-D-glucarate  (cytosol)
   Genes: WP_010955385.1

Subsystem: Ascorbate and aldarate metabolism